A KEGG organism pathway
Organism: Cereibacter sphaeroides 2.4.1 (Prokaryotes > Bacteria > Alphaproteobacteria > Cereibacter)
Projected from a reference pathway through KEGG orthologs, so not all of it need apply to this organism.

Reaction sequence 1
1. GTP => (8S)-3',8-Cyclo-7,8-dihydroguanosine 5'-triphosphate. GTP + S-Adenosyl-L-methionine + Reduced acceptor <=> (8S)-3',8-Cyclo-7,8-dihydroguanosine 5'-triphosphate + 5'-Deoxyadenosine + L-Methionine + Acceptor (R09394, EC 4.1.99.22). Catalysed by GTP 3',8-cyclase: moaA (RSP_0235), moaA (RSP_3050).
2. (8S)-3',8-Cyclo-7,8-dihydroguanosine 5'-triphosphate => Precursor Z. (8S)-3',8-Cyclo-7,8-dihydroguanosine 5'-triphosphate + H2O <=> Precursor Z + Diphosphate (R11372, EC 4.6.1.17). Catalysed by cyclic pyranopterin monophosphate synthase: RSP_2000.
3. Precursor Z => Molybdopterin. Precursor Z + 2 Thiocarboxy-[sulfur-carrier protein] <=> Molybdopterin + 2 Sulfur-carrier protein (R09395, EC 2.8.1.12). Catalysed by molybdopterin synthase catalytic subunit: moaE (RSP_1071).
4. Molybdopterin => Adenylated molybdopterin. ATP + Molybdopterin <=> Diphosphate + Adenylated molybdopterin (R09726, EC 2.7.7.75). Catalysed by molybdopterin adenylyltransferase: mogA (RSP_1823).
5. Adenylated molybdopterin => Molybdoenzyme molybdenum cofactor. Adenylated molybdopterin + Molybdate <=> Molybdoenzyme molybdenum cofactor + AMP + H2O (R09735, EC 2.10.1.1). Catalysed by molybdopterin molybdotransferase: RSP_1998, moeA (RSP_3049).

Reaction sequence 2 (genes listed for only part of it)
1. GTP => Formamidopyrimidine nucleoside triphosphate. GTP + H2O <=> Formamidopyrimidine nucleoside triphosphate (R00428, EC 3.5.4.16). Catalysed by GTP cyclohydrolase IB: RSP_1852.
2. Formamidopyrimidine nucleoside triphosphate => 2,5-Diaminopyrimidine nucleoside triphosphate. Formamidopyrimidine nucleoside triphosphate + H2O <=> 2,5-Diaminopyrimidine nucleoside triphosphate + Formate (R05046, EC 3.5.4.16). Catalysed by GTP cyclohydrolase IB: RSP_1852.
3. 2,5-Diaminopyrimidine nucleoside triphosphate <=> 2,5-Diamino-6-(5'-triphosphoryl-3',4'-trihydroxy-2'-oxopentyl)-amino-4-oxopyrimidine (R05048, EC 3.5.4.16). Catalysed by GTP cyclohydrolase IB: RSP_1852.
4. 2,5-Diamino-6-(5'-triphosphoryl-3',4'-trihydroxy-2'-oxopentyl)-amino-4-oxopyrimidine => 7,8-Dihydroneopterin 3'-triphosphate. 7,8-Dihydroneopterin 3'-triphosphate + H2O <=> 2,5-Diamino-6-(5'-triphosphoryl-3',4'-trihydroxy-2'-oxopentyl)-amino-4-oxopyrimidine (R04639, EC 3.5.4.16). Catalysed by GTP cyclohydrolase IB: RSP_1852.
5. 7,8-Dihydroneopterin 3'-triphosphate => Dihydroneopterin phosphate. Reaction R04638. No gene is listed for this step.
6. Dihydroneopterin phosphate => 7,8-Dihydroneopterin. Reaction R04621. No gene is listed for this step.
7. 7,8-Dihydroneopterin => 6-(Hydroxymethyl)-7,8-dihydropterin. 7,8-Dihydroneopterin <=> Glycolaldehyde + 6-(Hydroxymethyl)-7,8-dihydropterin (R03504, EC 4.1.2.25). Catalysed by 7,8-dihydroneopterin aldolase/epimerase/oxygenase: RSP_1861.
8. 6-(Hydroxymethyl)-7,8-dihydropterin => 6-Hydroxymethyl-7,8-dihydropterin diphosphate. ATP + 6-(Hydroxymethyl)-7,8-dihydropterin <=> AMP + 6-Hydroxymethyl-7,8-dihydropterin diphosphate (R03503, EC 2.7.6.3). Catalysed by 2-amino-4-hydroxy-6-hydroxymethyldihydropteridine diphosphokinase: FolK (RSP_1668).
9. From the product of step 7: 6-(Hydroxymethyl)-7,8-dihydropterin => Dihydropteroate. 6-(Hydroxymethyl)-7,8-dihydropterin + 4-Aminobenzoate <=> Dihydropteroate + H2O (R03066, EC 2.5.1.15). Catalysed by dihydropteroate synthase: RSP_1862.
10. From the product of step 8: 6-Hydroxymethyl-7,8-dihydropterin diphosphate => Dihydropteroate. 6-Hydroxymethyl-7,8-dihydropterin diphosphate + 4-Aminobenzoate <=> Diphosphate + Dihydropteroate (R03067, EC 2.5.1.15). Catalysed by dihydropteroate synthase: RSP_1862.
11. Dihydropteroate => Dihydrofolate. ATP + Dihydropteroate + L-Glutamate <=> ADP + Orthophosphate + Dihydrofolate (R02237, EC 6.3.2.12, 6.3.2.17). Catalysed by dihydrofolate synthase / folylpolyglutamate synthase: folC (RSP_0930).
12. Dihydrofolate <=> Tetrahydrofolate. Tetrahydrofolate + NAD+ <=> Dihydrofolate + NADH + H+ (R00936, EC 1.5.1.3). Catalysed by dihydrofolate reductase: folA (RSP_0389). Alternatively: Tetrahydrofolate + NADP+ <=> Dihydrofolate + NADPH + H+ (R00939, EC 1.5.1.3). Catalysed by dihydrofolate reductase: folA.

Further reactions
- GTP => 2,5-Diamino-6-(5-phospho-D-ribosylamino)pyrimidin-4(3H)-one. GTP + 4 H2O <=> Formate + 2,5-Diamino-6-(5-phospho-D-ribosylamino)pyrimidin-4(3H)-one + 2 Orthophosphate (R00425, EC 3.5.4.25). Catalysed by GTP cyclohydrolase II: ribA (RSP_0846); 3,4-dihydroxy 2-butanone 4-phosphate synthase / GTP cyclohydrolase II: ribBA (RSP_0757).
- 7-Carboxy-7-carbaguanine => 7-Cyano-7-carbaguanine. 2 ATP + Ammonia + 7-Carboxy-7-carbaguanine <=> 2 AMP + 2 Diphosphate + 7-Cyano-7-carbaguanine (R09978, EC 6.3.4.20). Catalysed by 7-cyano-7-deazaguanine synthase: exsB (RSP_3642).
- 7,8-Dihydroneopterin => 7,8-Dihydroxanthopterin. 7,8-Dihydroneopterin + Oxygen <=> 7,8-Dihydroxanthopterin + Formate + Glycolaldehyde (R11037, EC 1.13.11.81). Catalysed by 7,8-dihydroneopterin aldolase/epimerase/oxygenase: RSP_1861.
- 7,8-Dihydroneopterin <=> 7,8-Dihydromonapterin (R11073, EC 5.1.99.8). Catalysed by 7,8-dihydroneopterin aldolase/epimerase/oxygenase: RSP_1861.
- Dihydrofolate <=> Folate. Dihydrofolate + NAD+ <=> Folate + NADH + H+ (R02235, EC 1.5.1.3). Catalysed by dihydrofolate reductase: folA.
- Folate => Tetrahydrofolate. Tetrahydrofolate + 2 NAD+ <=> Folate + 2 NADH + 2 H+ (R00937, EC 1.5.1.3). Catalysed by dihydrofolate reductase: folA.
- Tetrahydrofolate <=> THF-L-glutamate. ATP + Tetrahydrofolate + L-Glutamate <=> ADP + Orthophosphate + THF-L-glutamate (R00942, EC 6.3.2.17). Catalysed by dihydrofolate synthase / folylpolyglutamate synthase: folC.
- Folate => Tetrahydrofolate. Tetrahydrofolate + 2 NADP+ <=> Folate + 2 NADPH + 2 H+ (R00940, EC 1.5.1.3). Catalysed by dihydrofolate reductase: folA.
- Dihydrofolate <=> Folate. Dihydrofolate + NADP+ <=> Folate + NADPH + H+ (R02236, EC 1.5.1.3). Catalysed by dihydrofolate reductase: folA.
- 4a-Hydroxytetrahydrobiopterin => Dihydrobiopterin. 4a-Hydroxytetrahydrobiopterin <=> Dihydrobiopterin + H2O (R04734, EC 4.2.1.96). Catalysed by 4a-hydroxytetrahydrobiopterin dehydratase: DCOHM (RSP_0898).
- 7,8-Dihydrobiopterin => Tetrahydrobiopterin. Tetrahydrobiopterin + NADP+ <=> 7,8-Dihydrobiopterin + NADPH + H+ (R11765, EC 1.5.1.3). Catalysed by dihydrofolate reductase: folA.
- Molybdoenzyme molybdenum cofactor => Guanylyl molybdenum cofactor. Molybdoenzyme molybdenum cofactor + GTP <=> Guanylyl molybdenum cofactor + Diphosphate (R11581, EC 2.7.7.77). Catalysed by molybdenum cofactor guanylyltransferase: mobA (RSP_0738).
- Chorismate => 4-Amino-4-deoxychorismate. Chorismate + L-Glutamine <=> 4-Amino-4-deoxychorismate + L-Glutamate (R01716, EC 2.6.1.85). Catalysed by para-aminobenzoate synthetase component I: RSP_0817.
- 4-Amino-4-deoxychorismate => 4-Aminobenzoate. 4-Amino-4-deoxychorismate <=> 4-Aminobenzoate + Pyruvate (R05553, EC 4.1.3.38). Catalysed by 4-amino-4-deoxychorismate lyase: RSP_0816.
- THF-polyglutamate <=> THF-polyglutamate. ATP + THF-polyglutamate(n) + L-Glutamate <=> ADP + Orthophosphate + THF-polyglutamate(n+1) (R04241, EC 6.3.2.17). Catalysed by dihydrofolate synthase / folylpolyglutamate synthase: folC.

This pathway is Folate biosynthesis - Cereibacter sphaeroides 2.4.1.
KEGG pathway rsp00790
Class: Metabolism > Metabolism of cofactors and vitamins

Modules complete in this genome
- Molybdenum cofactor biosynthesis, GTP => molybdenum cofactor (M00880)
